1262703.0 (lanl/friendlyNets): genome-scale metabolic model of Anaerotruncus sp. CAG:390
File 1262703.0.xml in the GitHub repository lanl/friendlyNets.

The model has 762 reactions, 776 metabolites and 392 genes. Metabolites by compartment: cytosol 701, extracellular space 75.
The model file names no subsystems; reactions are grouped by the subsystem or pathway that their identifiers have in BiGG, VMH, KEGG or MetaCyc, so a group may be only a fragment of its pathway.

Subsystems (reactions, genes):
- Reactions with no subsystem: 199, 147
- Transport: 82, 54
- Exchange and demand reactions: 78, 0
- Purine metabolism: 47, 23
- Pyrimidine metabolism: 47, 18
- Porphyrin and chlorophyll metabolism: 15, 3
- Glycine, serine and threonine metabolism: 14, 10
- Glycolysis / Gluconeogenesis: 13, 14
- Nicotinate and nicotinamide metabolism: 13, 9
- Terpenoid backbone biosynthesis: 13, 6
- Alanine, aspartate and glutamate metabolism: 12, 12
- Galactose metabolism: 12, 11
- Amino sugar and nucleotide sugar metabolism: 11, 9
- Pentose phosphate pathway: 11, 13
- Ubiquinone and other terpenoid-quinone biosynthesis: 11, 1
- Arginine and proline metabolism: 10, 5
- Fructose and mannose metabolism: 8, 6
- Fatty acid biosynthesis: 8, 4
- Cysteine and methionine metabolism: 7, 5
- Phenylalanine, tyrosine and tryptophan biosynthesis: 7, 6
- Lysine biosynthesis: 7, 6
- One carbon pool by folate: 7, 3
- Peptidoglycan biosynthesis: 6, 4
- Pentose and glucuronate interconversions: 6, 6
- Starch and sucrose metabolism: 6, 4
- Pantothenate and CoA biosynthesis: 6, 5
- Citrate cycle (TCA cycle): 5, 4
- Glycerophospholipid metabolism: 5, 7
- Vitamin B6 metabolism: 5, 3
- Inositol phosphate metabolism: 3, 2
- Valine, leucine and isoleucine degradation: 3, 1
- D-Glutamine and D-glutamate metabolism: 3, 3
- biotin biosynthesis I: 3, 1
- Synthesis and degradation of ketone bodies: 3, 0
- ubiquinol-8 biosynthesis (eukaryotic): 3, 0
- glycine biosynthesis II: 3, 0
- mevalonate pathway III (archaea): 3, 0
- Lysine degradation: 2, 1
- Methane metabolism: 2, 4
- Phenylalanine metabolism: 2, 3
- Riboflavin metabolism: 2, 2
- Carbon fixation in photosynthetic organisms: 2, 5
- Streptomycin biosynthesis: 2, 7
- Lipoic acid metabolism: 2, 1
- Propanoate metabolism: 2, 3
- Lipopolysaccharide biosynthesis: 2, 1
- D-Alanine metabolism: 2, 2
- Thiamine metabolism: 2, 2
- Pyruvate metabolism: 2, 1
- Glycerolipid metabolism: 2, 3
- long-chain fatty acid activation: 2, 3
- glycine betaine biosynthesis IV (from glycine): 2, 0
- Biotin metabolism: 2, 0
- L-methionine biosynthesis I: 2, 0
- S-adenosyl-L-methionine cycle I: 1, 1
- (aminomethyl)phosphonate degradation: 1, 1
- Taurine and hypotaurine metabolism: 1, 1
- Histidine metabolism: 1, 1
- poly(ribitol phosphate) wall teichoic acid biosynthesis I (B. subtilis): 1, 1
- Steroid hormone biosynthesis: 1, 1
- L-lysine biosynthesis I: 1, 1
- choline-O-sulfate degradation: 1, 1
- rubber biosynthesis: 1, 1
- Glutathione metabolism: 1, 2
- Folate biosynthesis: 1, 1
- ATP biosynthesis: 1, 6
- Butanoate metabolism: 1, 3
- acetoin degradation: 1, 1
- Sulfur metabolism: 1, 1
- Aminobenzoate degradation: 1, 1
- sedoheptulose bisphosphate bypass: 1, 2
- pyruvate fermentation to acetate and lactate I: 1, 1
- methylerythritol phosphate pathway I: 1, 1
- UDP-N-acetyl-beta-L-fucosamine biosynthesis: 1, 1
- glycogen degradation I: 1, 2
- Nitrogen metabolism: 1, 0
- Valine, leucine and isoleucine biosynthesis: 1, 0
- Tryptophan metabolism: 1, 0
- L-lysine degradation VII: 1, 0
- superpathway of chorismate metabolism: 1, 0
- Fatty Acid Degradation: 1, 0
- enterobacterial common antigen biosynthesis: 1, 0
- trehalose biosynthesis I: 1, 0
- pyridoxal 5'-phosphate biosynthesis II: 1, 0
- L-cysteine degradation II: 1, 0
- superpathway of phospholipid biosynthesis I (bacteria): 1, 0
- superpathway of phospholipid biosynthesis II (plants): 1, 0

Biomass reaction biomass: 0.00719528 Siroheme + 0.00719528 Calomide + 0.00719528 Mn2+ + 0.0544956 L-Tryptophan + 0.0251172 Phosphatidylglycerol dioctadecanoyl + 0.00309563 Stearoyllipoteichoic acid (n=24), linked, unsubstituted + 0.00309563 Stearoyllipoteichoic acid (n=24), linked, glucose substituted + 0.0251172 phosphatidylethanolamine dioctadecanoyl + 0.00719528 BIOT + 0.00719528 Heme + 0.0251172 Stearoylcardiolipin (B. subtilis) + 0.00309563 Stearoyllipoteichoic acid (n=24), linked, N-acetyl-D-glucosamine + 0.00309563 tcam + 0.00719528 Ca2+ + 0.00719528 GSH + 0.00719528 Zn2+ + 0.00309563 Stearoyllipoteichoic acid (n=24), linked, D-alanine substituted + 0.00719528 Cl- + 0.00719528 5-Methyltetrahydrofolate + 0.00719528 2-Demethylmenaquinone 8 + 0.0116907 dGTP + 0.00719528 S-Adenosyl-L-methionine + 0.409331 Glycine + 0.176189 L-Phenylalanine + RNA transcription + Protein biosynthesis + 0.161028 L-Proline + 0.00719528 Tetrahydrofolate + 0.00719528 FAD + 0.0151845 TTP + 0.0424026 GTP + 0.00309563 glycerol teichoic acid (n=45), linked, unsubstituted + 0.11104 L-Tyrosine + 0.186842 L-Threonine + 0.267561 L-Alanine + 0.00719528 Sulfate + 0.0261242 CTP + 0.261005 L-Glutamine + 41.2914 ATP + 0.00719528 NADP + 0.056954 L-Cysteine + 0.00719528 Fe2+ + 0.193398 L-Arginine + 0.00719528 Putrescine + 0.34746 L-Leucine + 0.00719528 UDP-N-acetylglucosamine + 0.00719528 CoA + 0.00719528 ACP + 0.00719528 Spermidine + 0.148326 L-Aspartate + 0.00719528 TPP + 0.00309563 glycerol teichoic acid (n=45), linked, D-ala substituted + 0.00719528 Mg + 0.00309563 Bactoprenyl diphosphate + 0.00719528 NAD + DNA replication + 0.261005 L-Glutamate + 0.00309563 Peptidoglycan polymer (n subunits) + 0.0151845 dATP + 0.00719528 FMN + 0.00719528 K+ + 0.216753 L-Serine + 0.00719528 Menaquinone 8 + 0.307716 L-Valine + 0.148326 L-Asparagine + 41.257 H+ + 0.0819482 L-Histidine + 0.113498 L-Methionine + 0.0116907 dCTP + 0.00719528 Riboflavin + 0.270429 L-Isoleucine + 0.0282247 UTP + 0.00719528 fe3 + 0.323695 L-Lysine + 0.00719528 10-Formyltetrahydrofolate + 0.00309563 glycerol teichoic acid (n=45), linked, glucose substituted + 0.00719528 Ubiquinone-8 + 0.00719528 Co2+ + 0.00719528 Cu2+ + 0.00719528 Pyridoxal phosphate => 0.00719528 Cobinamide + 0.00719528 apo-ACP + 0.00719528 Dimethylbenzimidazole + Biomass + 41.2498 Phosphate + 41.257 ADP + 0.0123825 Peptidoglycan polymer (n-1 subunits) + 45.354 H2O + 0.184897 PPi